Terpenoid backbone biosynthesis in Streptococcus suis ST3
Subsystem of Path2Models BMID000000140480, a genome-scale metabolic model of Streptococcus suis ST3. It holds 14 reactions and 19 genes.
The model assigns no subsystems; reactions are grouped by the KEGG pathway of their KEGG reaction, so a group may be only a fragment of its pathway. Arrows are two-way because the pipeline did not curate directions.

1. acetyl-CoA:acetoacetyl-CoA C-acetyltransferase (thioester-hydrolysing, carboxymethyl-forming), EC 2.3.3.10, 4.1.3.5
   H(+) + CoA + (3S)-3-hydroxy-3-methylglutaryl-CoA(5-) <=> acetoacetyl-CoA(4-) + H2O + acetyl-CoA(4-)  (intracellular)
   Genes: SSUST3_1487

2. Acetyl-CoA:acetyl-CoA C-acetyltransferase, EC 2.3.1.16, 2.3.1.9
   CoA + acetoacetyl-CoA(4-) <=> 2 acetyl-CoA(4-)  (intracellular)
   Genes: SSUST3_1486

3. (R)-Mevalonate:NAD+ oxidoreductase (CoA-acetylating), EC 1.1.1.88
   2 H(+) + 2 NADH(2-) + (3S)-3-hydroxy-3-methylglutaryl-CoA(5-) <=> CoA + (R)-mevalonate + 2 NAD(+)  (intracellular)
   Genes: SSUST3_1488 or MetaCyc_GHXD_1509_MONOMER

4. ATP:(R)-mevalonate 5-phosphotransferase, EC 2.7.1.36
   H(+) + (R)-5-phosphonatomevalonate(3-) + ADP <=> ATP + (R)-mevalonate  (intracellular)
   Genes: SSUST3_0298 or MetaCyc_GHXD_320_MONOMER

5. (R)-Mevalonate:NADP+ oxidoreductase (CoA acylating), EC 1.1.1.34
   2 H(+) + (3S)-3-hydroxy-3-methylglutaryl-CoA(5-) + 2 NADPH <=> CoA + (R)-mevalonate + 2 NADP(+)  (intracellular)
   Genes: SSUST3_1488 or MetaCyc_GHXD_1509_MONOMER

6. Isopentenyl-diphosphate delta3-delta2-isomerase, EC 5.3.3.2
   Dimethylallyl diphosphate <=> Isopentenyl diphosphate  (intracellular)
   Genes: SSUST3_0301 or MetaCyc_GHXD_323_MONOMER

7. ATP:(R)-5-diphosphomevalonate carboxy-lyase (adding ATP; isopentenyl-diphosphate-forming), EC 4.1.1.33
   H(+) + CO(2) + ADP + Isopentenyl diphosphate + phosphate <=> ATP + (R)-Mevalonate-5-diphosphate  (intracellular)
   Genes: SSUST3_0299 or MetaCyc_GHXD_321_MONOMER

8. ATP:(R)-5-phosphomevalonate phosphotransferase, EC 2.7.4.2
   (R)-Mevalonate-5-diphosphate + ADP <=> H(+) + ATP + (R)-5-phosphonatomevalonate(3-)  (intracellular)
   Genes: SSUST3_0300 or MetaCyc_GHXD_322_MONOMER

9. GPPSYN-RXN, EC 2.5.1.1, 2.5.1.10, 2.5.1.29
   Dimethylallyl diphosphate + Isopentenyl diphosphate <=> Geranyl diphosphate + diphosphate(3-)  (intracellular)
   Genes: SSUST3_1498

10. Geranyl-diphosphate:isopentenyl-diphosphate geranyltrans-transferase, EC 2.5.1.1, 2.5.1.10, 2.5.1.29
   Geranyl diphosphate + Isopentenyl diphosphate <=> diphosphate(3-) + Farnesyl diphosphate  (intracellular)
   Genes: SSUST3_1498

11. (2E,6E)-farnesyl-diphosphate:isopentenyl-diphosphate cistransferase (adding 8 isopentenyl units), EC 2.5.1.31
   Farnesyl diphosphate + 8 Isopentenyl diphosphate <=> 8 diphosphate(3-) + Undecaprenyl diphosphate  (intracellular)
   Genes: SSUST3_1804

12. trans,trans-Farnesyl-diphosphate:isopentenyl-diphosphate farnesyltranstransferase, EC 2.5.1.29
   Farnesyl diphosphate + Isopentenyl diphosphate <=> diphosphate(3-) + Geranylgeranyl diphosphate  (intracellular)
   Genes: SSUST3_1498 or MetaCyc_GHXD_1519_MONOMER

13. (2E,6E)-farnesyl-diphosphate:isopentenyl-diphosphate farnesyltranstransferase (adding 4 isopentenyl units), EC 2.5.1.30
   Farnesyl diphosphate + 4 Isopentenyl diphosphate <=> 4 diphosphate(3-) + all-trans-Heptaprenyl diphosphate  (intracellular)
   Genes: SSUST3_1597 or SSUST3_1599 or MetaCyc_GHXD_1618_MONOMER

14. 1-Deoxy-D-xylulose-5-phosphate pyruvate-lyase (carboxylating), EC 2.2.1.7
   H(+) + pyruvate + D-glyceraldehyde 3-phosphate <=> CO(2) + 1-deoxy-D-xylulose 5-phosphate(2-)  (intracellular)
   Genes: MetaCyc_GHXD_221_MONOMER